Galactose metabolism - Psychrobacter sp. P11G5
KEGG pathway psyg00052
Organism: Psychrobacter sp. P11G5 (Prokaryotes > Bacteria > other Gammaproteobacteria > Psychrobacter)
The steps and any description are KEGG's general ones. This genome's genes are matched to them by orthology.
Class: Metabolism > Carbohydrate metabolism

## Reactions
UDP-alpha-D-galactose <=> UDP-glucose. UDP-glucose <=> UDP-alpha-D-galactose (R00291, EC 5.1.3.2). Catalysed by UDP-glucose 4-epimerase: AK825_00665.
D-Glucose 1-phosphate <=> UDP-glucose. UTP + D-Glucose 1-phosphate <=> Diphosphate + UDP-glucose (R00289, EC 2.7.7.9). Catalysed by UTP--glucose-1-phosphate uridylyltransferase: AK825_00670.
D-Glucose 1-phosphate <=> alpha-D-Glucose 6-phosphate (R00959, EC 5.4.2.2). Catalysed by phosphomannomutase / phosphoglucomutase: AK825_03355.
